Propanoate metabolism in Rhodotorula toruloides NP11
Subsystem of Rhodosporidium toruloides-GEM_v1.3.0 (ranaabarghout/kinGEMs), a genome-scale metabolic model of Rhodotorula toruloides NP11. It holds 23 reactions and 22 genes.
The model file names no subsystems; reactions are grouped by the subsystem or pathway that their identifiers have in BiGG, VMH, KEGG or MetaCyc, so a group may be only a fragment of its pathway.

1. 4-aminobutyrate transaminase, EC 2.6.1.19
   2-oxoglutarate + gamma-aminobutyrate -> L-glutamate + succinic semialdehyde  (cytoplasm)
   Genes: RHTO_00202
   Rhea 23352; KEGG R01648; MetaNetX MNXR95186
   Note: Included by getModelFromHomology

2. acetyl-CoA synthetase, EC 6.2.1.1
   acetate + ATP + CoA -> acetyl-CoA + AMP + diphosphate  (cytoplasm)
   Genes: RHTO_08027
   Rhea 23176; KEGG R00235; MetaNetX MNXR95413
   Note: Included by getModelFromHomology

3. acetyl-CoA C-acetyltransferase, EC 2.3.1.9
   2 acetyl-CoA -> acetoacetyl-CoA + CoA  (cytoplasm)
   Genes: RHTO_02048
   Rhea 21036; KEGG R00238; MetaNetX MNXR95194
   Note: Included by getModelFromHomology

4. acetyl-CoA carboxylase, reaction, EC 6.3.4.14
   acetyl-CoA + ATP + bicarbonate -> ADP + H+ + malonyl-CoA + phosphate  (cytoplasm)
   Genes: RHTO_02161 and RHTO_02004
   Rhea 11308; KEGG R00742; MetaNetX MNXR95219
   Note: Identified from homology to Yarrowia lipolytica

5. acetyl-CoA synthetase, EC 6.2.1.1
   acetate + ATP + CoA -> acetyl-CoA + AMP + diphosphate  (mitochondrion)
   Genes: RHTO_08027
   Rhea 23176; KEGG R00235; MetaNetX MNXR95413
   Note: Included by getModelFromHomology

6. acetyl-CoA C-acetyltransferase, EC 2.3.1.9
   2 acetyl-CoA -> acetoacetyl-CoA + CoA  (mitochondrion)
   Genes: RHTO_02048
   Rhea 21036; KEGG R00238; MetaNetX MNXR95194
   Note: Included by getModelFromHomology

7. acetyl-Coa carboxylase, EC 6.3.4.14, 6.4.1.2
   acetyl-CoA + ATP + bicarbonate -> ADP + H+ + malonyl-CoA + phosphate  (mitochondrion)
   Genes: RHTO_02004
   Rhea 11308; KEGG R00742; MetaNetX MNXR95219
   Note: Included by getModelFromHomology

8. acetyl-CoA synthetase nuclear, EC 6.2.1.1
   acetate + ATP + CoA -> acetyl-CoA + AMP + diphosphate  (nucleus)
   Genes: RHTO_08027
   Rhea 23176; KEGG R00235; MetaNetX MNXR95413
   Note: Included by getModelFromHomology

9. aconitase, EC 4.2.1.79
   2-methylcitrate -> (2S,3R)-3-hydroxybutane-1,2,3-tricarboxylic acid  (mitochondrion)
   Genes: RHTO_05042
   Note: Included by getModelFromHomology

10. glycine cleavage system, EC 1.4.4.2, 1.8.1.4, 2.1.2.10
   L-glycine + NAD + THF -> 5,10-methylenetetrahydrofolate + ammonium + CO2 + NADH  (mitochondrion)
   Genes: RHTO_02808 and RHTO_01709 and RHTO_07893 and RHTO_06925
   Rhea 27758; MetaNetX MNXR100330
   Note: Included by getModelFromHomology

11. itaconate-CoA ligase (ADP-forming), EC 6.2.1.5
   ATP + CoA + itaconate -> ADP + itaconyl-CoA + phosphate  (mitochondrion)
   Genes: RHTO_05264 and RHTO_01205
   KEGG R02404; MetaNetX MNXR100884
   Note: Included by getModelFromHomology

12. L-lactaldehyde:NADP+ 1-oxidoreductase, EC 1.1.1.-, 1.1.1.21, 1.1.1.265, 1.1.1.283
   H+ + methylglyoxal + NADPH -> (S)-lactaldehyde + NADP(+)  (cytoplasm)
   Genes: RHTO_00641 or RHTO_03406 or RHTO_03963
   Rhea 21748; KEGG R02260; MetaNetX MNXR101010
   Note: Included by getModelFromHomology

13. pyruvate dehydrogenase, EC 1.2.4.1, 1.8.1.4, 2.3.1.12
   CoA + NAD + pyruvate -> acetyl-CoA + CO2 + NADH  (mitochondrion)
   Genes: RHTO_07250 and RHTO_01852 and RHTO_07893 and RHTO_01754 and RHTO_03543
   Rhea 28042; KEGG R00209; MetaNetX MNXR102425
   Note: Included by getModelFromHomology

14. tetrahydrofolate aminomethyltransferase, EC 1.4.4.2, 1.8.1.4, 2.1.2.10
   5,10-methenyl-THF + H2O -> 5-formyltetrahydrofolic acid + H+  (mitochondrion)
   Genes: RHTO_02808 and RHTO_01709 and RHTO_07893 and RHTO_06925
   Rhea 34767; KEGG R02300; MetaNetX MNXR99614
   Note: Included by getModelFromHomology

15. glycine-cleavage complex (lipoamide), EC 1.4.4.2, 1.8.1.4, 2.1.2.10
   H+ + L-glycine + lipoamide -> CO2 + S(8)-aminomethyldihydrolipoamide  (mitochondrion)
   Genes: RHTO_02808 and RHTO_01709 and RHTO_07893 and RHTO_06925
   MetaNetX MNXR100065
   Note: Included by getModelFromHomology

16. glycine-cleavage system (lipoamide), EC 1.4.4.2, 1.8.1.4, 2.1.2.10
   S(8)-aminomethyldihydrolipoamide + THF -> 5,10-methylenetetrahydrofolate + ammonium + dihydrolipoamide  (mitochondrion)
   Genes: RHTO_02808 and RHTO_01709 and RHTO_07893 and RHTO_06925
   MetaNetX MNXR100064
   Note: Included by getModelFromHomology

17. glycine-cleavage complex (lipoamide), EC 1.2.4.2, 1.4.4.2, 1.8.1.4, 2.1.2.10, 2.3.1.61
   dihydrolipoamide + NAD -> H+ + lipoamide + NADH  (mitochondrion)
   Genes: (RHTO_02312 and RHTO_07893 and RHTO_04225) or (RHTO_02312 and RHTO_07893 and RHTO_07860) or (RHTO_02808 and RHTO_01709 and RHTO_07893 and RHTO_06925) or RHTO_07860
   Rhea 33059; KEGG R01698; MetaNetX MNXR100066
   Note: Included by getModelFromHomology

18. oxoglutarate dehydrogenase (lipoamide), EC 1.2.4.2, 1.8.1.4, 2.3.1.61
   2-oxoglutarate + H+ + lipoamide -> CO2 + S(8)-succinyldihydrolipoamide  (mitochondrion)
   Genes: RHTO_02312 and RHTO_07893 and RHTO_07860
   MetaNetX MNXR95657
   Note: Included by getModelFromHomology

19. oxoglutarate dehydrogenase (dihydrolipoamide S-succinyltransferase), EC 1.2.4.2, 1.8.1.4, 2.3.1.61
   CoA + S(8)-succinyldihydrolipoamide -> dihydrolipoamide + succinyl-CoA  (mitochondrion)
   Genes: RHTO_02312 and RHTO_07893 and RHTO_07860
   MetaNetX MNXR95656
   Note: Included by getModelFromHomology

20. succinate-CoA ligase (ADP-forming), EC 6.2.1.5
   ADP + phosphate + succinyl-CoA -> ATP + CoA + succinate  (mitochondrion)
   Genes: RHTO_05264 and RHTO_01205
   Rhea 17661; KEGG R00405; MetaNetX MNXR104635
   Note: Included by getModelFromHomology

21. glycine-cleavage complex (lipoylprotein), EC 1.4.4.2, 1.8.1.4, 2.1.2.10
   H+ + L-glycine + lipoylprotein -> CO2 + S(8)-aminomethyldihydrolipoylprotein  (mitochondrion)
   Genes: RHTO_02808 and RHTO_01709 and RHTO_07893 and RHTO_06925
   KEGG R03425; MetaNetX MNXR100067;MNXR136497
   Note: Included by getModelFromHomology

22. glycine-cleavage complex (lipoylprotein), EC 1.4.4.2, 1.8.1.4, 2.1.2.10
   S(8)-aminomethyldihydrolipoylprotein + THF -> 5,10-methylenetetrahydrofolate + ammonium + dihydrolipoylprotein  (mitochondrion)
   Genes: RHTO_02808 and RHTO_01709 and RHTO_07893 and RHTO_06925
   KEGG R04125; MetaNetX MNXR100068;MNXR139249;MNXR142211
   Note: Included by getModelFromHomology

23. glycine-cleavage complex (lipoylprotein), EC 1.4.4.2, 1.8.1.4, 2.1.2.10
   dihydrolipoylprotein + NAD -> H+ + lipoylprotein + NADH  (mitochondrion)
   Genes: RHTO_02808 and RHTO_01709 and RHTO_07893 and RHTO_06925
   KEGG R03815; MetaNetX MNXR100069
   Note: Included by getModelFromHomology